One subsystem of Path2Models BMID000000140557, a genome-scale metabolic model of Shewanella violacea (strain JCM 10179 / CIP 106290 / LMG 19151 / DSS12): 1 reaction and 2 genes.
The model assigns no subsystems; reactions are grouped by the KEGG pathway of their KEGG reaction, so a group may be only a fragment of its pathway. Arrows are two-way because the pipeline did not curate directions.

reaction | equation | compartment | EC | gene rule | PMID
dTDPglucose 4,6-hydro-lyase | H2O + dTDP-4-dehydro-6-deoxy-alpha-D-glucose <-> dTDP-alpha-D-glucose | intracellular | 4.2.1.46 | SVI_1480 or MetaCyc_GCRO_1512_MONOMER | -

Subsystem: Biosynthesis of vancomycin group antibiotics